oleate biosynthesis IV (anaerobic) in an organism or community that the file does not name
Subsystem of BU (cumbof/muODE), a genome-scale metabolic model of an organism or community that the file does not name. It holds 75 reactions and 8 genes.

1. Dodecanoyl-[acyl-carrier protein]:malonyl-CoA C-acyltransferase(decarboxylating, oxoacyl- and enoyl-reducing) (rxn05324_c0), EC 2.3.1.85, 2.3.1.86
   H+ + NADH + (2E)-Dodecenoyl-[acp] => NAD + Dodecanoyl-ACP  (cytosol)
   Genes: CP102263_1_461 or CP102263_1_597 or CP102263_1_758

2. dodecanoyl-[acyl-carrier-protein]:malonyl-[acyl-carrier-protein] C-acyltransferase (decarboxylating) (rxn05345_c0), EC 2.3.1.85, 2.3.1.86
   H+ + Dodecanoyl-ACP + Malonyl-acyl-carrierprotein- => CO2 + 3-oxotetradecanoyl-acp + ACP  (cytosol)
   Genes: CP102263_1_1117 or CP102263_1_3416 or CP102263_1_368 or CP102263_1_461 or CP102263_1_597 or CP102263_1_758

3. (3R)-3-Hydroxytetradecanoyl-[acyl-carrier-protein]:NADP+ oxidoreductase (rxn05342_c0), EC 2.3.1.85, 2.3.1.86
   NADP + HMA <=> H+ + NADPH + 3-oxotetradecanoyl-acp  (cytosol)
   Genes: CP102263_1_1334 or CP102263_1_461 or CP102263_1_597 or CP102263_1_758

4. (3R)-3-Hydroxybutanoyl-[acyl-carrier-protein] hydro-lyase (rxn05329_c0), EC 4.2.1.59
   (R)-3-Hydroxybutanoyl-[acyl-carrier protein] => H2O + But-2-enoyl-[acyl-carrier protein]  (cytosol)
   Genes: CP102263_1_1678

5. Butyryl-[acyl-carrier protein]:malonyl-CoA C-acyltransferase(decarboxylating, oxoacyl- and enoyl-reducing) (rxn05322_c0), EC 2.3.1.85, 2.3.1.86
   H+ + NADH + But-2-enoyl-[acyl-carrier protein] => NAD + Butyryl-ACP  (cytosol)
   Genes: CP102263_1_461 or CP102263_1_597 or CP102263_1_758

6. butyryl-[acyl-carrier protein]:malonyl-[acyl-carrier-protein] C-acyltransferase (decarboxylating) (rxn05346_c0), EC 2.3.1.85, 2.3.1.86
   H+ + Butyryl-ACP + Malonyl-acyl-carrierprotein- => CO2 + 3-Oxohexanoyl-[acp] + ACP  (cytosol)
   Genes: CP102263_1_1117 or CP102263_1_3416 or CP102263_1_368 or CP102263_1_461 or CP102263_1_597 or CP102263_1_758

7. (3R)-3-Hydroxyhexanoyl-[acyl-carrier-protein]:NADP+ oxidoreductase (rxn05337_c0), EC 2.3.1.85, 2.3.1.86
   NADP + D-3-Hydroxyhexanoyl-[acp] <=> H+ + NADPH + 3-Oxohexanoyl-[acp]  (cytosol)
   Genes: CP102263_1_1334 or CP102263_1_461 or CP102263_1_597 or CP102263_1_758

8. 3-hydroxyacyl-[acyl-carrier-protein] dehydratase (n-C4:0) (rxn07981_c0), EC 4.2.1.59
   (R)-3-Hydroxyacyl-[acyl-carrier protein] <=> H2O + But-2-enoyl-[acyl-carrier protein]  (cytosol)
   Genes: CP102263_1_1678

9. (3R)-3-Hydroxybutanoyl-[acyl-carrier-protein] hydro-lyase (rxn05330_c0), EC 2.3.1.85, 2.3.1.86
   D-3-Hydroxyhexanoyl-[acp] <=> H2O + (2E)-Hexenoyl-[acp]  (cytosol)
   Genes: CP102263_1_1678 or CP102263_1_461 or CP102263_1_597 or CP102263_1_758

10. Hexanoyl-[acyl-carrier protein]:malonyl-CoA C-acyltransferase(decarboxylating, oxoacyl- and enoyl-reducing) (rxn05326_c0), EC 2.3.1.85, 2.3.1.86
   H+ + NADH + (2E)-Hexenoyl-[acp] => NAD + Hexanoyl-ACP  (cytosol)
   Genes: CP102263_1_461 or CP102263_1_597 or CP102263_1_758

11. hexanoyl-[acyl-carrier protein]:malonyl-[acyl-carrier-protein] C-acyltransferase (decarboxylating) (rxn05350_c0), EC 2.3.1.85, 2.3.1.86
   H+ + Hexanoyl-ACP + Malonyl-acyl-carrierprotein- => CO2 + 3-oxooctanoyl-acp + ACP  (cytosol)
   Genes: CP102263_1_1117 or CP102263_1_3416 or CP102263_1_368 or CP102263_1_461 or CP102263_1_597 or CP102263_1_758

12. (3R)-3-Hydroxyoctanoyl-[acyl-carrier-protein]:NADP+ oxidoreductase (rxn05341_c0), EC 2.3.1.85, 2.3.1.86
   NADP + (R)-3-Hydroxyoctanoyl-[acyl-carrier protein] <=> H+ + NADPH + 3-oxooctanoyl-acp  (cytosol)
   Genes: CP102263_1_1334 or CP102263_1_461 or CP102263_1_597 or CP102263_1_758

13. (3R)-3-Hydroxypalmitoyl-[acyl-carrier-protein] hydro-lyase (rxn05332_c0), EC 2.3.1.85, 2.3.1.86
   R-3-hydroxypalmitoyl-acyl-carrierprotein- <=> H2O + (2E)-Hexadecenoyl-[acp]  (cytosol)
   Genes: CP102263_1_1678 or CP102263_1_461 or CP102263_1_597 or CP102263_1_758

14. Hexadecanoyl-[acyl-carrier protein]:malonyl-CoA C-acyltransferase(decarboxylating, oxoacyl- and enoyl-reducing) (rxn05328_c0), EC 2.3.1.85, 2.3.1.86
   H+ + NADH + (2E)-Hexadecenoyl-[acp] => NAD + hexadecanoyl-acp  (cytosol)
   Genes: CP102263_1_461 or CP102263_1_597 or CP102263_1_758

15. trans hexadecenoyl-[acp] reductase (rxn08392_c0), EC 1.3.1.9
   H+ + NADH + (2E)-Hexadecenoyl-[acp] => NAD + Palmitoyl-ACP  (cytosol)

16. 3-oxoacyl-[acyl-carrier-protein] synthase (n-C18:0) (rxn08001_c0), EC 2.3.1.179, 2.3.1.41
   H+ + Malonyl-acyl-carrierprotein- + Palmitoyl-ACP => CO2 + ACP + 3-Oxooctadecanoyl-[acyl-carrier protein]  (cytosol)
   Genes: CP102263_1_1117

17. 3-oxoacyl-[acyl-carrier-protein] reductase (n-C18:0) (rxn07992_c0), EC 1.1.1.100
   H+ + NADPH + 3-Oxooctadecanoyl-[acyl-carrier protein] <=> NADP + R-3-Hydroxyoctadecanoyl-acyl-carrierprotein-  (cytosol)
   Genes: CP102263_1_1334

18. 3-hydroxyacyl-[acyl-carrier-protein] dehydratase (n-C18:0) (rxn07979_c0), EC 4.2.1.59
   R-3-Hydroxyoctadecanoyl-acyl-carrierprotein- => H2O + trans-octadec-2-enoyl-[acyl-carrier protein]  (cytosol)
   Genes: CP102263_1_1678

19. (3R)-3-Hydroxybutanoyl-[acyl-carrier-protein] hydro-lyase (rxn05334_c0), EC 2.3.1.85, 2.3.1.86
   (R)-3-Hydroxyoctanoyl-[acyl-carrier protein] => H2O + (2E)-Octenoyl-[acp]  (cytosol)
   Genes: CP102263_1_1678 or CP102263_1_461 or CP102263_1_597 or CP102263_1_758

20. Octanoyl-[acyl-carrier protein]:malonyl-CoA C-acyltransferase(decarboxylating, oxoacyl- and enoyl-reducing) (rxn05325_c0), EC 2.3.1.85, 2.3.1.86
   H+ + NADH + (2E)-Octenoyl-[acp] => NAD + Octanoyl-ACP  (cytosol)
   Genes: CP102263_1_461 or CP102263_1_597 or CP102263_1_758

21. Octanoyl-[acyl-carrier protein]:malonyl-[acyl-carrier-protein] C-acyltransferase (decarboxylating) (rxn05343_c0), EC 2.3.1.85, 2.3.1.86
   H+ + Octanoyl-ACP + Malonyl-acyl-carrierprotein- => CO2 + 3-oxodecanoyl-acp + ACP  (cytosol)
   Genes: CP102263_1_1117 or CP102263_1_3416 or CP102263_1_368 or CP102263_1_461 or CP102263_1_597 or CP102263_1_758

22. (3R)-3-Hydroxydecanoyl-[acyl-carrier-protein]:NADP+ oxidoreductase (rxn05338_c0), EC 2.3.1.85, 2.3.1.86
   H+ + NADPH + 3-oxodecanoyl-acp => NADP + (R)-3-Hydroxydecanoyl-[acyl-carrier protein]  (cytosol)
   Genes: CP102263_1_1334 or CP102263_1_461 or CP102263_1_597 or CP102263_1_758

23. (3R)-3-Hydroxybutanoyl-[acyl-carrier-protein] hydro-lyase (rxn05333_c0), EC 2.3.1.85, 2.3.1.86
   (R)-3-Hydroxydecanoyl-[acyl-carrier protein] <=> H2O + (2E)-Decenoyl-[acp]  (cytosol)
   Genes: CP102263_1_1678 or CP102263_1_461 or CP102263_1_597 or CP102263_1_758

24. Decanoyl-[acyl-carrier protein]:malonyl-CoA C-acyltransferase(decarboxylating, oxoacyl- and enoyl-reducing) (rxn05327_c0), EC 2.3.1.85, 2.3.1.86
   H+ + NADH + (2E)-Decenoyl-[acp] => NAD + Decanoyl-ACP  (cytosol)
   Genes: CP102263_1_461 or CP102263_1_597 or CP102263_1_758

25. Decanoyl-[acyl-carrier protein]:malonyl-[acyl-carrier-protein] C-acyltransferase (decarboxylating) (rxn05348_c0), EC 2.3.1.85, 2.3.1.86
   H+ + Decanoyl-ACP + Malonyl-acyl-carrierprotein- => CO2 + 3-oxododecanoyl-acp + ACP  (cytosol)
   Genes: CP102263_1_1117 or CP102263_1_3416 or CP102263_1_368 or CP102263_1_461 or CP102263_1_597 or CP102263_1_758

26. (3R)-3-Hydroxydodecanoyl-[acyl-carrier-protein]:NADP+ oxidoreductase (rxn05340_c0), EC 2.3.1.85, 2.3.1.86
   NADP + D-3-Hydroxydodecanoyl-[acp] <=> H+ + NADPH + 3-oxododecanoyl-acp  (cytosol)
   Genes: CP102263_1_1334 or CP102263_1_461 or CP102263_1_597 or CP102263_1_758

27. (3R)-3-Hydroxypalmitoyl-[acyl-carrier-protein] hydro-lyase (rxn05335_c0), EC 2.3.1.85, 2.3.1.86
   HMA <=> H2O + (2E)-Tetradecenoyl-[acp]  (cytosol)
   Genes: CP102263_1_1678 or CP102263_1_461 or CP102263_1_597 or CP102263_1_758

28. Tetradecanoyl-[acyl-carrier protein]:malonyl-CoA C-acyltransferase(decarboxylating, oxoacyl- and enoyl-reducing) (rxn05323_c0), EC 2.3.1.85, 2.3.1.86
   H+ + NADH + (2E)-Tetradecenoyl-[acp] => NAD + Myristoyl-ACP  (cytosol)
   Genes: CP102263_1_461 or CP102263_1_597 or CP102263_1_758

29. Tetradecanoyl-[acyl-carrier protein]:malonyl-[acyl-carrier-protein] C-acyltransferase (decarboxylating) (rxn05344_c0), EC 2.3.1.85, 2.3.1.86
   H+ + Myristoyl-ACP + Malonyl-acyl-carrierprotein- => CO2 + 3-oxohexadecanoyl-acp + ACP  (cytosol)
   Genes: CP102263_1_1117 or CP102263_1_3416 or CP102263_1_368 or CP102263_1_461 or CP102263_1_597 or CP102263_1_758

30. (3R)-3-Hydroxypalmitoyl-[acyl-carrier-protein]:NADP+ oxidoreductase (rxn05336_c0), EC 2.3.1.85, 2.3.1.86
   NADP + R-3-hydroxypalmitoyl-acyl-carrierprotein- <=> H+ + NADPH + 3-oxohexadecanoyl-acp  (cytosol)
   Genes: CP102263_1_1334 or CP102263_1_461 or CP102263_1_597 or CP102263_1_758

31. (3R)-3-Hydroxybutanoyl-[acyl-carrier protein]:NADP+ oxidoreductase (rxn05339_c0), EC 2.3.1.85, 2.3.1.86
   NADP + (R)-3-Hydroxybutanoyl-[acyl-carrier protein] <=> H+ + NADPH + Acetoacetyl-ACP  (cytosol)
   Genes: CP102263_1_1334 or CP102263_1_461 or CP102263_1_597 or CP102263_1_758

32. Acyl-[acyl-carrier-protein]:malonyl-[acyl-carrier-protein] C-acyltransferase (decarboxylating) (rxn05347_c0), EC 2.3.1.85, 2.3.1.86
   H+ + Malonyl-acyl-carrierprotein- + Acetyl-ACP => CO2 + Acetoacetyl-ACP + ACP  (cytosol)
   Genes: CP102263_1_1117 or CP102263_1_3416 or CP102263_1_368 or CP102263_1_461 or CP102263_1_597 or CP102263_1_758

33. 4-methyl-3-oxo-hexanoyl-ACP:NADP+ oxidoreductase (rxn05360_c0), EC 1.1.1.100
   H+ + NADPH + 4-methyl-3-oxo-hexanoyl-ACP <=> NADP + 4-methyl-3-hydroxy-hexanoyl-ACP  (cytosol)
   Genes: CP102263_1_1334

34. 6-methyl-3-oxo-octanoyl-ACP:NADP+ oxidoreductase (rxn05364_c0), EC 1.1.1.100
   H+ + NADPH + 6-methyl-3-oxo-octanoyl-ACP <=> NADP + 6-methyl-3-hydroxy-octanoyl-ACP  (cytosol)
   Genes: CP102263_1_1334

35. 8-methyl-3-oxo-decanoyl-ACP:NADP+ oxidoreductase (rxn05368_c0), EC 1.1.1.100
   H+ + NADPH + 8-methyl-3-oxo-decanoyl-ACP <=> NADP + 8-methyl-3-hydroxy-decanoyl-ACP  (cytosol)
   Genes: CP102263_1_1334

36. 10-methyl-3-oxo-dodecanoyl-ACP:NADP+ oxidoreductase (rxn05372_c0), EC 1.1.1.100
   H+ + NADPH + 10-methyl-3-oxo-dodecanoyl-ACP <=> NADP + 10-methyl-3-hydroxy-dodecanoyl-ACP  (cytosol)
   Genes: CP102263_1_1334

37. 12-methyl-3-oxo-tetra-decanoyl-ACP:NADP+ oxidoreductase (rxn05376_c0), EC 1.1.1.100
   H+ + NADPH + 12-methyl-3-oxo-tetra-decanoyl-ACP <=> NADP + 12-methyl-3-hydroxy-tetra-decanoyl-ACP  (cytosol)
   Genes: CP102263_1_1334

38. 14-methyl-3-oxo-hexa-decanoyl-ACP:NADP+ oxidoreductase (rxn05380_c0), EC 1.1.1.100
   H+ + NADPH + 14-methyl-3-oxo-hexa-decanoyl-ACP <=> NADP + 14-methyl-3-hydroxy-hexa-decanoyl-ACP  (cytosol)
   Genes: CP102263_1_1334

39. 5-methyl-3-oxo-hexanoyl-ACP:NADP+ oxidoreductase (rxn05385_c0), EC 1.1.1.100
   H+ + NADPH + 5-methyl-3-oxo-hexanoyl-ACP <=> NADP + 5-methyl-3-hydroxy-hexanoyl-ACP  (cytosol)
   Genes: CP102263_1_1334

40. 7-methyl-3-oxo-octanoyl-ACP:NADP+ oxidoreductase (rxn05389_c0), EC 1.1.1.100
   H+ + NADPH + 7-methyl-3-oxo-octanoyl-ACP <=> NADP + 7-methyl-3-hydroxy-octanoyl-ACP  (cytosol)
   Genes: CP102263_1_1334

41. 9-methyl-3-oxo-decanoyl-ACP:NADP+ oxidoreductase (rxn05393_c0), EC 1.1.1.100
   H+ + NADPH + 9-methyl-3-oxo-decanoyl-ACP <=> NADP + 9-methyl-3-hydroxy-decanoyl-ACP  (cytosol)
   Genes: CP102263_1_1334

42. 11-methyl-3-oxo-dodecanoyl-ACP:NADP+ oxidoreductase (rxn05397_c0), EC 1.1.1.100
   H+ + NADPH + 11-methyl-3-oxo-dodecanoyl-ACP <=> NADP + 11-methyl-3-hydroxy-dodecanoyl-ACP  (cytosol)
   Genes: CP102263_1_1334

43. 13-methyl-3-oxo-tetra-decanoyl-ACP:NADP+ oxidoreductase (rxn05401_c0), EC 1.1.1.100
   H+ + NADPH + 13-methyl-3-oxo-tetra-decanoyl-ACP <=> NADP + 13-methyl-3-hydroxy-tetra-decanoyl-ACP  (cytosol)
   Genes: CP102263_1_1334

44. 15-methyl-3-oxo-hexa-decanoyl-ACP:NADP+ oxidoreductase (rxn05405_c0), EC 1.1.1.100
   H+ + NADPH + 15-methyl-3-oxo-hexa-decanoyl-ACP <=> NADP + 15-methyl-3-hydroxy-hexa-decanoyl-ACP  (cytosol)
   Genes: CP102263_1_1334

45. 4-methyl-3-oxo-pentanoyl-ACP:NADP+ oxidoreductase (rxn05410_c0), EC 1.1.1.100
   H+ + NADPH + 4-methyl-3-oxo-pentanoyl-ACP <=> NADP + 4-methyl-3-hydroxy-pentanoyl-ACP  (cytosol)
   Genes: CP102263_1_1334

46. 6-methyl-3-oxo-heptanoyl-ACP:NADP+ oxidoreductase (rxn05414_c0), EC 1.1.1.100
   H+ + NADPH + 6-methyl-3-oxo-heptanoyl-ACP <=> NADP + 6-methyl-3-hydroxy-heptanoyl-ACP  (cytosol)
   Genes: CP102263_1_1334

47. 8-methyl-3-oxo-nonanoyl-ACP:NADP+ oxidoreductase (rxn05418_c0), EC 1.1.1.100
   H+ + NADPH + 8-methyl-3-oxo-nonanoyl-ACP <=> NADP + 8-methyl-3-hydroxy-nonanoyl-ACP  (cytosol)
   Genes: CP102263_1_1334

48. 10-methyl-3-oxo-undecanoyl-ACP:NADP+ oxidoreductase (rxn05422_c0), EC 1.1.1.100
   H+ + NADPH + 10-methyl-3-oxo-undecanoyl-ACP <=> NADP + 10-methyl-3-hydroxy-undecanoyl-ACP  (cytosol)
   Genes: CP102263_1_1334

49. 12-methyl-3-oxo-tridecanoyl-ACP:NADP+ oxidoreductase (rxn05426_c0), EC 1.1.1.100
   H+ + NADPH + 12-methyl-3-oxo-tridecanoyl-ACP <=> NADP + 12-methyl-3-hydroxy-tridecanoyl-ACP  (cytosol)
   Genes: CP102263_1_1334

50. 14-methyl-3-oxo-pentadecanoyl-ACP:NADP+ oxidoreductase (rxn05430_c0), EC 1.1.1.100
   H+ + NADPH + 14-methyl-3-oxo-pentadecanoyl-ACP <=> NADP + 14-methyl-3-hydroxy-pentadecanoyl-ACP  (cytosol)
   Genes: CP102263_1_1334

51. 3-Hydroxyoctodecanoyl-ACP:NADP+ oxidoreductase (rxn05461_c0), EC 1.1.1.100
   H+ + NADPH + 3-Oxooctodecanoyl-ACP <=> NADP + 3-Hydroxyoctodecanoyl-ACP  (cytosol)
   Genes: CP102263_1_1334

52. acyl-[acyl-carrier-protein]:NAD+ oxidoreductase (rxn05994_c0), EC 1.3.1.9
   H+ + NADH + trans-2,3-Dehydroacyl-[acyl-carrier protein] => NAD + Acyl-[acyl-carrier protein]  (cytosol)

53. (3R)-3-Hydroxypalmitoyl-[acyl-carrier protein] hydro-lyase (rxn06698_c0), EC 4.2.1.59
   R-3-hydroxypalmitoyl-acyl-carrierprotein- <=> H2O + 2-Hexadecenoyl-[acyl-carrier protein]  (cytosol)
   Genes: CP102263_1_1678

54. rxn07579 (rxn07579_c0), EC 1.3.1.9
   H+ + NADH + (2E)-Octadecenoyl-[acp] => NAD + Stearoyl-[acyl-carrier protein]  (cytosol)

55. 3-oxoacyl-[acyl-carrier-protein] synthase (n-C12:1) (rxn07997_c0), EC 2.3.1.179, 2.3.1.41
   H+ + Malonyl-acyl-carrierprotein- + cis-dec-3-enoyl-[acyl-carrier protein] => CO2 + ACP + 3-oxo-cis-dodec-5-enoyl-[acyl-carrier protein]  (cytosol)
   Genes: CP102263_1_1117

56. 3-oxoacyl-[acyl-carrier-protein] reductase (n-C12:1) (rxn07987_c0), EC 1.1.1.100
   H+ + NADPH + 3-oxo-cis-dodec-5-enoyl-[acyl-carrier protein] <=> NADP + (R)-3-hydroxy-cis-dodec-5-enoyl-[acyl-carrier protein]  (cytosol)
   Genes: CP102263_1_1334

57. 3-hydroxyacyl-[acyl-carrier-protein] dehydratase (n-C12:1) (rxn07976_c0), EC 4.2.1.59
   (R)-3-hydroxy-cis-dodec-5-enoyl-[acyl-carrier protein] => H2O + trans-3-cis-5-dodecenoyl-[acyl-carrier protein]  (cytosol)
   Genes: CP102263_1_1678

58. enoyl-[acyl-carrier-protein] reductase (NADH) (n-C12:1) (rxn08386_c0), EC 1.3.1.9
   H+ + NADH + trans-3-cis-5-dodecenoyl-[acyl-carrier protein] <=> NAD + cis-dodec-5-enoyl-[acyl-carrier protein]  (cytosol)

59. 3-oxoacyl-[acyl-carrier-protein] synthase (n-C14:1) (rxn07998_c0), EC 2.3.1.179, 2.3.1.41
   H+ + Malonyl-acyl-carrierprotein- + cis-dodec-5-enoyl-[acyl-carrier protein] => CO2 + ACP + 3-oxo-cis-myristol-7-eoyl-[acyl-carrier protein]  (cytosol)
   Genes: CP102263_1_1117

60. 3-oxoacyl-[acyl-carrier-protein] reductase (n-C14:1) (rxn07989_c0), EC 1.1.1.100
   H+ + NADPH + 3-oxo-cis-myristol-7-eoyl-[acyl-carrier protein] <=> NADP + (R)-3-hydroxy-cis-myristol-7-eoyl-[acyl-carrier protein]  (cytosol)
   Genes: CP102263_1_1334

61. 3-hydroxyacyl-[acyl-carrier-protein] dehydratase (n-C14:1) (rxn07977_c0), EC 4.2.1.59
   (R)-3-hydroxy-cis-myristol-7-eoyl-[acyl-carrier protein] => H2O + trans-3-cis-7-myristoleoyl-[acyl-carrier protein]  (cytosol)
   Genes: CP102263_1_1678

62. enoyl-[acyl-carrier-protein] reductase (NADH) (n-C14:1) (rxn08390_c0), EC 1.3.1.9
   H+ + NADH + trans-3-cis-7-myristoleoyl-[acyl-carrier protein] <=> NAD + Tetradecenoyl-ACP  (cytosol)

63. 3-oxoacyl-[acyl-carrier-protein] synthase (n-C16:1) (rxn08000_c0), EC 2.3.1.179, 2.3.1.41
   H+ + Malonyl-acyl-carrierprotein- + Tetradecenoyl-ACP => CO2 + ACP + 3-oxo-cis-palm-9-eoyl-[acyl-carrier protein]  (cytosol)
   Genes: CP102263_1_1117

64. 3-oxoacyl-[acyl-carrier-protein] reductase (n-C16:1) (rxn07991_c0), EC 1.1.1.100
   H+ + NADPH + 3-oxo-cis-palm-9-eoyl-[acyl-carrier protein] <=> NADP + (R)-3-hydroxy-cis-palm-9-eoyl-[acyl-carrier protein]  (cytosol)
   Genes: CP102263_1_1334

65. 3-hydroxyacyl-[acyl-carrier-protein] dehydratase (n-C16:1) (rxn07978_c0), EC 4.2.1.59
   (R)-3-hydroxy-cis-palm-9-eoyl-[acyl-carrier protein] => H2O + trans-3-cis-9-palmitoleoyl-[acyl-carrier protein]  (cytosol)
   Genes: CP102263_1_1678

66. enoyl-[acyl-carrier-protein] reductase (NADH) (n-C16:1) (rxn08394_c0), EC 1.3.1.9
   H+ + NADH + trans-3-cis-9-palmitoleoyl-[acyl-carrier protein] <=> NAD + Hexadecenoyl-ACP  (cytosol)

67. 3-oxoacyl-[acyl-carrier-protein] synthase (n-C18:1) (rxn08002_c0), EC 2.3.1.179, 2.3.1.41
   H+ + Malonyl-acyl-carrierprotein- + Hexadecenoyl-ACP => CO2 + ACP + 3-oxo-cis-vacc-11-enoyl-[acyl-carrier protein]  (cytosol)
   Genes: CP102263_1_1117

68. 3-oxoacyl-[acyl-carrier-protein] reductase (n-C18:1) (rxn07993_c0), EC 1.1.1.100
   H+ + NADPH + 3-oxo-cis-vacc-11-enoyl-[acyl-carrier protein] <=> NADP + (R)-3-hydroxy-cis-vacc-11-enoyl-[acyl-carrier protein]  (cytosol)
   Genes: CP102263_1_1334

69. 3-hydroxyacyl-[acyl-carrier-protein] dehydratase (n-C18:1) (rxn07980_c0), EC 4.2.1.59
   (R)-3-hydroxy-cis-vacc-11-enoyl-[acyl-carrier protein] => H2O + trans-3-cis-11-vacceoyl-[acyl-carrier protein]  (cytosol)
   Genes: CP102263_1_1678

70. enoyl-[acyl-carrier-protein] reductase (NADH) (n-C18:1) (rxn08398_c0), EC 1.3.1.9
   H+ + NADH + trans-3-cis-11-vacceoyl-[acyl-carrier protein] <=> NAD + Octadecenoyl-ACP  (cytosol)

71. b-ketoacyl synthetase (Iso-C14:0) (rxn13667_c0), EC 2.3.1.179, 2.3.1.41
   12 H+ + 8 NADPH + 4 Malonyl-acyl-carrierprotein- + Iso-C6:0 ACP => 4 CO2 + 4 H2O + 8 NADP + 4 ACP + Iso-C14:0 ACP  (cytosol)
   Genes: CP102263_1_1117

72. b-ketoacyl synthetase (Iso-C15:0) (rxn13668_c0), EC 2.3.1.179, 2.3.1.41
   12 H+ + 8 NADPH + 4 Malonyl-acyl-carrierprotein- + Iso-C7:0 ACP => 4 CO2 + 4 H2O + 8 NADP + 4 ACP + iso-C15:0 ACP  (cytosol)
   Genes: CP102263_1_1117

73. b-ketoacyl synthetase (C15:0) (rxn13669_c0), EC 2.3.1.179, 2.3.1.41
   15 H+ + 10 NADPH + 5 Malonyl-acyl-carrierprotein- + Fatty Acid (n-C5:0 ACP) => 5 CO2 + 5 H2O + 10 NADP + 5 ACP + pentadecanoyl-ACP (n-C15:0ACP)  (cytosol)
   Genes: CP102263_1_1117

74. b-ketoacyl synthetase (Iso-C16:0) (rxn13671_c0), EC 2.3.1.179, 2.3.1.41
   15 H+ + 10 NADPH + 5 Malonyl-acyl-carrierprotein- + Iso-C6:0 ACP => 5 CO2 + 5 H2O + 10 NADP + 5 ACP + Iso-C16:0 ACP  (cytosol)
   Genes: CP102263_1_1117

75. b-ketoacyl synthetase (C17:0) (rxn13673_c0), EC 2.3.1.179, 2.3.1.41
   18 H+ + 12 NADPH + 6 Malonyl-acyl-carrierprotein- + Fatty Acid (n-C5:0 ACP) => 6 CO2 + 6 H2O + 12 NADP + 6 ACP + heptadecanoyl-ACP (n-C17:0ACP)  (cytosol)
   Genes: CP102263_1_1117

Genes: CP102263_1_461, CP102263_1_597, CP102263_1_758, CP102263_1_1678, CP102263_1_1334, CP102263_1_1117, CP102263_1_3416, CP102263_1_368